Streptomycin biosynthesis in Lactobacillus taiwanensis
Subsystem of Lactobacillus taiwanensis strain 111o (Tjmoutinho/Lactobacillus), a genome-scale metabolic model of Lactobacillus taiwanensis. It holds 5 reactions and 6 genes.
The model file names no subsystems; reactions are grouped by the subsystem or pathway that their identifiers have in BiGG, VMH, KEGG or MetaCyc, so a group may be only a fragment of its pathway.

1. dTTP:alpha-D-glucose-1-phosphate thymidylyltransferase (rxn01675_c), EC 2.7.7.24
   Glucose-1-phosphate + TTP <-> PPi + dTDPglucose  (cytosol)
   Genes: 508451_._17_._peg_._846

2. dTDPglucose 4,6-hydro-lyase (rxn01997_c), EC 4.2.1.46
   dTDPglucose -> H2O + dTDP-4-oxo-6-deoxy-D-glucose  (cytosol)
   Genes: 508451_._17_._peg_._845

3. dTDP-4-dehydro-6-deoxy-D-glucose 3,5-epimerase (rxn02000_c), EC 5.1.3.13
   dTDP-4-oxo-6-deoxy-D-glucose <-> dTDP-4-oxo-L-rhamnose  (cytosol)
   Genes: 508451_._17_._peg_._847

4. dTDP-6-deoxy-L-mannose:NADP+ 4-oxidoreductase (rxn02003_c), EC 1.1.1.133
   NADP + dTDP-rhamnose <-> NADPH + H+ + dTDP-4-oxo-L-rhamnose  (cytosol)
   Genes: 508451_._17_._peg_._848 or 508451_._17_._peg_._848

5. ATP:streptomycin 6-phosphotransferase (rxn01593_c), EC 2.7.1.72
   ATP + Streptomycin <-> ADP + Streptomycin 6-phosphate  (cytosol)
   Genes: 508451_._17_._peg_._722 or 508451_._17_._peg_._723